# Caprolactam degradation - Vibrio anguillarum M3
KEGG pathway lag00930
Organism: Vibrio anguillarum M3 (Prokaryotes > Bacteria > other Gammaproteobacteria > Vibrio)
Genes are placed on KEGG's reference pathway by orthology. The organism may not use every step.
Only part of this genome's gene assignments is listed here.
Class: Metabolism > Xenobiotics biodegradation and metabolism

Reactions:
  5-Carboxy-2-pentenoyl-CoA => (3S)-3-Hydroxyadipyl-CoA. 5-Carboxy-2-pentenoyl-CoA + H2O <=> (3S)-3-Hydroxyadipyl-CoA (R06942, EC 4.2.1.17). Catalysed by 3-hydroxyacyl-CoA dehydrogenase / enoyl-CoA hydratase / 3-hydroxybutyryl-CoA epimerase: fadJ (N175_10295); 3-hydroxyacyl-CoA dehydrogenase / enoyl-CoA hydratase / 3-hydroxybutyryl-CoA epimerase / enoyl-CoA isomerase: fadB (N175_01205).
  (3S)-3-Hydroxyadipyl-CoA => 3-Oxoadipyl-CoA. (3S)-3-Hydroxyadipyl-CoA + NAD+ <=> 3-Oxoadipyl-CoA + NADH + H+ (R06941, EC 1.1.1.35). Catalysed by 3-hydroxyacyl-CoA dehydrogenase / enoyl-CoA hydratase / 3-hydroxybutyryl-CoA epimerase: fadJ; 3-hydroxyacyl-CoA dehydrogenase / enoyl-CoA hydratase / 3-hydroxybutyryl-CoA epimerase / enoyl-CoA isomerase: fadB.
